One subsystem of The Consensus Genome-Scale Metabolic Model of Yeast (hongzhonglu/digital_cell_course), a genome-scale metabolic model of Saccharomyces cerevisiae S288C: 29 reactions and 22 genes.

1. alcohol acyltransferase (hexanoyl-CoA), EC 2.3.1.84
   ethanol + hexanoyl-CoA ⇌ CoA + ethyl hexanoate  (mitochondrion)
   Genes: EHT1 or EEB1
   Note: added for FA ester pathways (PR #190)

2. alcohol acyltransferase (octanoyl-CoA), EC 2.3.1.84
   ethanol + octanoyl-CoA ⇌ CoA + ethyl octanoate  (mitochondrion)
   Genes: EHT1 or EEB1
   Note: added for FA ester pathways (PR #190)

3. alcohol acyltransferase (butyryl-CoA), EC 2.3.1.84
   ethanol + butanoyl-CoA ⇌ CoA + ethyl butanoate  (mitochondrion)
   Genes: EHT1 or EEB1
   Note: added for FA ester pathways (PR #190)

4. alcohol acyltransferase (decanoyl-CoA), EC 2.3.1.84
   ethanol + decanoyl-CoA ⇌ CoA + ethyl decanoate  (mitochondrion)
   Genes: EHT1 or EEB1
   Note: added for FA ester pathways (PR #190)

5. pyruvate decarboxylase (aldedyde-forming), EC 4.1.1.1
   2-oxobutanoate + H+ → CO2 + propanal  (cytoplasm)
   Genes: PDC6 or PDC1 or PDC5
   Note: added for FA ester pathways (PR #190)

6. aldehyde dehydrogenase (1-propanol, NAD), EC 1.1.1.-, 1.1.1.1, 1.1.1.284
   H+ + NADH + propanal → NAD + propanol  (cytoplasm)
   Genes: ADH5 or SFA1 or ADH1
   Note: added for FA ester pathways (PR #190)

7. aldehyde dehydrogenase (1-propanol, NADP), EC 1.1.1.-, 1.1.1.2
   H+ + NADPH + propanal → NADP(+) + propanol  (cytoplasm)
   Genes: ADH7 or YPR1 or ADH6
   Note: added for FA ester pathways (PR #190)

8. aldehyde dehydrogenase, EC 1.2.1.5
   H2O + NAD + propanal ⇌ H+ + NADH + propionate  (cytoplasm)
   Genes: ALD2 or ALD3 or ALD4
   Note: added for FA ester pathways (PR #190)

9. aldehyde dehydrogenase (1-propanol, NAD), EC 1.1.1.1
   H+ + NADH + propanal → NAD + propanol  (mitochondrion)
   Genes: ADH4 or ADH3
   Note: added for FA ester pathways (PR #190)

10. aldehyde dehydrogenase (methionol, NAD), EC 1.1.1.-, 1.1.1.1, 1.1.1.284
   H+ + NADH + methional → NAD + methionol  (cytoplasm)
   Genes: ADH5 or SFA1 or ADH1
   Note: added for FA ester pathways (PR #190)

11. aldehyde dehydrogenase (methionol, NAD), EC 1.1.1.1
   H+ + NADH + methional → NAD + methionol  (mitochondrion)
   Genes: ADH4 or ADH3
   Note: added for FA ester pathways (PR #190)

12. aldehyde dehydrogenase (methionol, NADP), EC 1.1.1.-, 1.1.1.2
   H+ + NADPH + methional → NADP(+) + methionol  (cytoplasm)
   Genes: ADH7 or YPR1 or ADH6
   Note: added for FA ester pathways (PR #190)

13. pyruvate decarboxylase (hydroxy-phenyl), EC 4.1.1.1
   3-(4-hydroxyphenyl)pyruvate + H+ → CO2 + (4-hydroxyphenyl)acetaldehyde  (cytoplasm)
   Genes: PDC6 or PDC1 or PDC5
   Note: added for FA ester pathways (PR #190)

14. aldehyde dehydrogenase (tyrosol, NAD), EC 1.1.1.-, 1.1.1.1, 1.1.1.284
   H+ + NADH + (4-hydroxyphenyl)acetaldehyde → NAD + tyrosol  (cytoplasm)
   Genes: ADH5 or SFA1 or ADH1
   Note: added for FA ester pathways (PR #190)

15. aldehyde dehydrogenase (tyrosol, NADP), EC 1.1.1.-, 1.1.1.2
   H+ + NADPH + (4-hydroxyphenyl)acetaldehyde → NADP(+) + tyrosol  (cytoplasm)
   Genes: ADH7 or YPR1 or ADH6
   Note: added for FA ester pathways (PR #190)

16. aldehyde dehydrogenase (tyrosol, NAD), EC 1.1.1.1
   H+ + NADH + (4-hydroxyphenyl)acetaldehyde → NAD + tyrosol  (mitochondrion)
   Genes: ADH4 or ADH3
   Note: added for FA ester pathways (PR #190)

17. short-chain-fatty-acid-CoA ligase (propionate), EC 6.2.1.3
   ATP + CoA + propionate ⇌ AMP + diphosphate + propionyl-CoA  (peroxisome)
   Genes: FAA1 or FAA2 or FAA3 or FAA4
   Note: added for FA ester pathways (PR #190)

18. alcohol acyltransferase (propionyl-CoA), EC 2.3.1.84
   ethanol + propionyl-CoA ⇌ CoA + ethyl propionate  (mitochondrion)
   Genes: EHT1 or EEB1
   Note: added for FA ester pathways (PR #190)

19. ethyl-(2S)-lactate esterase, c, EC 3.1.-.-
   (S)-lactate + ethanol + H+ ⇌ H2O + ethyl (2S)-lactate  (cytoplasm)
   Genes: IAH1
   Note: Volatile esters and polyphosphate curation (PR #337)

20. ethyl-(2R)-lactate esterase, c, EC 3.1.-.-
   (R)-lactate + ethanol + H+ ⇌ H2O + ethyl (2R)-lactate  (cytoplasm)
   Genes: IAH1
   Note: Volatile esters and polyphosphate curation (PR #337)

21. diethyl-succinate esterase, c, EC 3.1.-.-
   2 ethanol + 2 H+ + succinate ⇌ 2 H2O + diethyl succinate  (cytoplasm)
   Genes: IAH1
   Note: Volatile esters and polyphosphate curation (PR #337)

22. monoethyl-succinate esterase, c, EC 3.1.-.-
   ethanol + H+ + succinate ⇌ H2O + monoethyl succinate  (cytoplasm)
   Genes: IAH1
   Note: Volatile esters and polyphosphate curation (PR #337)

23. ethyl-benzoate esterase, c, EC 3.1.-.-
   ethanol + H+ + Benzoate ⇌ H2O + ethyl benzoate  (cytoplasm)
   Genes: IAH1
   Note: Volatile esters and polyphosphate curation (PR #337)

24. ethyl-pyruvate esterase, c, EC 3.1.-.-
   ethanol + H+ + pyruvate ⇌ H2O + ethyl pyruvate  (cytoplasm)
   Genes: IAH1
   Note: Volatile esters and polyphosphate curation (PR #337)

25. benzyl-acetate esterase, c, EC 3.1.-.-
   acetate + H+ + benzyl alcohol ⇌ H2O + benzyl acetate  (cytoplasm)
   Genes: IAH1
   Note: Volatile esters and polyphosphate curation (PR #337)

26. isobutyraldehyde dehydrogenase, c, EC 1.2.1.3
   H2O + isobutyraldehyde + NAD ⇌ 2 H+ + NADH + isobutyrate  (cytoplasm)
   Genes: ALD4 or ALD6
   Note: Volatile esters and polyphosphate curation (PR #337)

27. ethyl-isobutyrate esterase, c, EC 3.1.-.-
   ethanol + H+ + isobutyrate ⇌ H2O + ethyl isobutyrate  (cytoplasm)
   Genes: IAH1
   Note: Volatile esters and polyphosphate curation (PR #337)

28. 2-methylbutanal dehydrogenase, c, EC 1.2.1.3
   2-methylbutanal + H2O + NAD ⇌ 2 H+ + NADH + 2-methylbutyrate  (cytoplasm)
   Genes: ALD4 or ALD6
   Note: Volatile esters and polyphosphate curation (PR #337)

29. ethyl-2-methylbutyrate esterase, c, EC 3.1.-.-
   ethanol + H+ + 2-methylbutyrate ⇌ H2O + ethyl 2-methylbutyrate  (cytoplasm)
   Genes: IAH1
   Note: Volatile esters and polyphosphate curation (PR #337)

Genes: EHT1, EEB1, PDC6, PDC1, PDC5, ADH5, SFA1, ADH1, ADH4, ADH3, ADH7, YPR1, ADH6, ALD2, ALD3, ALD4, FAA1, FAA2, FAA3, FAA4, IAH1, ALD6

Subsystem: Fatty acid ester pathway